Organism: Homo sapiens
Category: Metabolic

Summary
A triglyceride (TG, triacylglycerol, TAG, or triacylglyceride) is an ester derived from glycerol and three fatty acids. Triglycerides are the main constituents of body fat in humans and other animals, as well as vegetable fat. They are also present in the blood to enable the bidirectional transference of adipose fat and blood glucose from the liver, and are a major component of human skin oils. (Wikipedia) De novo biosynthesis of triglycerides is also known as the phosphatidic acid pathway, and it is mainly associated with the liver and adipose tissue. All membrane-localized enzymes are coloured dark green in the image. First, dihydroxyacetone phosphate (or glycerone phosphate) from glycolysis is used by the cytosolic enzyme glycerol-3-phosphate dehydrogenase [NAD(+)] to synthesize sn-glycerol 3-phosphate. Second, the mitochondrial outer membrane enzyme glycerol-3-phosphate acyltransferase esterifies an acyl-group to the sn-1 position of sn-glycerol 3-phosphate to form 1-acyl-sn-glycerol 3-phosphate (lysophosphatidic acid or LPA). The next three steps are localized to the endoplasmic reticulum membrane. The enzyme 1-acyl-sn-glycerol-3-phosphate acyltransferase converts LPA into phosphatidic acid (1,2-diacyl-sn-glycerol 3-phosphate) by esterifying an acyl-group to the sn-2 position of the glycerol backbone. Next, magnesium-dependent phosphatidate phosphatase catalyzes the conversion of phosphatidic acid into diacylglycerol. Last, the enzyme diacylglycerol O-acyltransferase synthesizes triacylglycerol from diacylglycerol and a fatty acyl-CoA.

Reactions and transport
1. NADH + Dihydroxyacetone phosphate + Hydrogen Ion => NAD + Glycerol 3-phosphate; catalyst: Glycerol-3-phosphate dehydrogenase [NAD(+)], cytoplasmic (GPD1)
2. Isotetracosanoyl-CoA + Glycerol 3-phosphate => Coenzyme A + LPA(i-24:0/0:0); catalyst: Glycerol-3-phosphate acyltransferase 1, mitochondrial (GPAM)
3. Heneicosanoyl-CoA + LPA(i-24:0/0:0) => Coenzyme A + PA(i-24:0/21:0); catalyst: 1-acyl-sn-glycerol-3-phosphate acyltransferase alpha (AGPAT1)
4. Water + PA(i-24:0/21:0) => DG(i-24:0/21:0/0:0) + Phosphate; catalyst: Phosphatidate phosphatase LPIN1 (LPIN1)
5. Anteisotridecanoyl-CoA + DG(i-24:0/21:0/0:0) => Coenzyme A + TG(i-24:0/21:0/a-13:0); catalyst: Diacylglycerol O-acyltransferase 1 (DGAT1)

Linked pathways
Glycolysis via Dihydroxyacetone phosphate

Proteins
Glycerol-3-phosphate acyltransferase 1, mitochondrial (GPAM, Q9HCL2); Glycerol-3-phosphate dehydrogenase [NAD(+)], cytoplasmic (GPD1, P21695); 1-acyl-sn-glycerol-3-phosphate acyltransferase alpha (AGPAT1, Q99943); Diacylglycerol O-acyltransferase 1 (DGAT1, O75907); Phosphatidate phosphatase LPIN1 (LPIN1, Q14693)

Metabolites
Anteisotridecanoyl-CoA; Coenzyme A; DG(i-24:0/21:0/0:0); Dihydroxyacetone phosphate; Glycerol 3-phosphate; Heneicosanoyl-CoA; Hydrogen Ion; Isotetracosanoyl-CoA; LPA(i-24:0/0:0); NAD; NADH; PA(i-24:0/21:0); Phosphate; TG(i-24:0/21:0/a-13:0); Water

References
PMID 18238778, PMID 21873652, PMID 16214399, PMID 8944226, PMID 24549054, PMID 7772607, PMID 14702039, PMID 17974005

Pathway: De Novo Triacylglycerol Biosynthesis TG(i-24:0/21:0/a-13:0) (SMP0042753, PW043657)